Valine, leucine and isoleucine biosynthesis in Bifidobacteriaceae bacterium NR016
Subsystem of 2026093.4 (emmamglass/bacterialvaginosis_interactions), a genome-scale metabolic model of Bifidobacteriaceae bacterium NR016. It holds 3 reactions and 3 genes.
The model file names no subsystems; reactions are grouped by the subsystem or pathway that their identifiers have in BiGG, VMH, KEGG or MetaCyc, so a group may be only a fragment of its pathway.
The model names genes by KEGG entries, such as gva:HMPREF0424_0819. These are probably homologs, not this organism's own genes.

1. Valine--Pyruvate Aminotransferase (rxn29946_c), EC 2.6.1.66
   L-Valine + Pyruvate <-> 3-Methyl-2-oxobutanoate + L-Alanine  (cytosol)
   Genes: gva:HMPREF0424_0819 or gva:HMPREF0424_1311

2. Acetolactate Synthase (rxn27667_c), EC 2.2.1.6
   Pyruvate + H+ + 2-Oxobutyrate <-> CO2 + 2-Aceto-2-hydroxybutanoate  (cytosol)
   Genes: gva:HMPREF0424_1043

3. (S)-2-acetolactate pyruvate-lyase (carboxylating) (rxn30334_c), EC 2.2.1.6, 4.1.3.18
   2 Pyruvate + H+ -> CO2 + (2S)-2-hydroxy-2-methyl-3-oxobutanoate  (cytosol)
   Genes: gva:HMPREF0424_1043